One subsystem of KBase model GCF_001606025.1, a genome-scale metabolic model of Psychrobacter alimentarius: 12 reactions and 19 genes.
The model file names no subsystems; reactions are grouped by the subsystem or pathway that their identifiers have in BiGG, VMH, KEGG or MetaCyc, so a group may be only a fragment of its pathway.

1. (2S,3S)-3-hydroxy-2-methylbutanoyl-CoA:NAD+ oxidoreductase, EC 1.1.1.178, 1.1.1.35
   NAD + 2-methyl-3-hydroxy-butyryl-CoA <=> NADH + H+ + 2-Methylacetoacetyl-CoA  (cytosol)
   Genes: A3K91_RS08525 and A3K91_RS06465 and A3K91_RS08685 and A3K91_RS07675 and fadB

2. acetyl-CoA:propanoyl-CoA 2-C-acetyltransferase, EC 2.3.1.16, 2.3.1.9
   Acetyl-CoA + Propionyl-CoA <=> CoA + 2-Methylacetoacetyl-CoA  (cytosol)
   Genes: A3K91_RS05200 and fadA and A3K91_RS01640 and A3K91_RS08530

3. (S)-3-Hydroxy-3-methylglutaryl-CoA hydro-lyase (trans-3-methylglutaconyl-CoA-forming), EC 4.2.1.18
   HMG-CoA <=> H2O + 3-Methylglutaconyl-CoA  (cytosol)
   Genes: A3K91_RS01980

4. 3-Methylcrotonoyl-CoA:carbon-dioxide ligase (ADP-forming), EC 6.4.1.4
   ATP + H2CO3 + Dimethylacryloyl-CoA <=> ADP + Phosphate + H+ + 3-Methylglutaconyl-CoA  (cytosol)
   Genes: A3K91_RS01985 or A3K91_RS01975

5. L-Isoleucine:2-oxoglutarate aminotransferase, EC 2.6.1.42
   2-Oxoglutarate + L-Isoleucine <=> L-Glutamate + 3MOP  (cytosol)
   Genes: A3K91_RS05740

6. L-Valine:2-oxoglutarate aminotransferase, EC 2.6.1.42, 2.6.1.6
   2-Oxoglutarate + L-Valine <=> L-Glutamate + 3-Methyl-2-oxobutanoate  (cytosol)
   Genes: A3K91_RS05740

7. L-Leucine:2-oxoglutarate aminotransferase, EC 2.6.1.42, 2.6.1.6, 2.6.1.67
   2-Oxoglutarate + L-Leucine <=> L-Glutamate + 4MOP  (cytosol)
   Genes: A3K91_RS05740

8. (S)-3-Hydroxyisobutyryl-CoA hydro-lyase, EC 4.2.1.17
   H2O + Methacrylyl-CoA <=> (S)-3-Hydroxyisobutyryl-CoA  (cytosol)
   Genes: A3K91_RS07675 or (A3K91_RS00035 and A3K91_RS09340 and fadB and A3K91_RS02240)

9. (S)-3-Hydroxyisobutyryl-CoA hydrolase, EC 3.1.2.4
   H2O + (S)-3-Hydroxyisobutyryl-CoA => CoA + H+ + 3-Hydroxyisobutyrate  (cytosol)
   Genes: A3K91_RS07670

10. (2S,3S)-3-Hydroxy-2-methylbutanoyl-CoA hydro-liase, EC 4.2.1.17
   2-methyl-3-hydroxy-butyryl-CoA <=> H2O + Tiglyl-CoA  (cytosol)
   Genes: (A3K91_RS09340 and fadB and A3K91_RS00035 and A3K91_RS02240) or (A3K91_RS08525 and A3K91_RS07675)

11. Branched-chain acyl-CoA dehydrogenase, EC 1.3.99.12
   FADH2 + Tiglyl-CoA => FAD + H+ + 2-Methylbutyryl-CoA  (cytosol)
   Genes: A3K91_RS07680

12. 3-Methylbutanoyl-CoA:(acceptor) 2,3-oxidoreductase, EC 1.3.8.4, 1.3.99.10, 1.3.99.3
   FADH2 + Dimethylacryloyl-CoA => FAD + H+ + Isovaleryl-CoA  (cytosol)
   Genes: A3K91_RS01995

Genes: A3K91_RS07670, A3K91_RS07680, A3K91_RS08525, A3K91_RS06465, A3K91_RS08685, A3K91_RS07675, fadB, A3K91_RS01980, A3K91_RS05740, A3K91_RS00035, A3K91_RS09340, A3K91_RS02240, A3K91_RS01995, A3K91_RS01985, A3K91_RS01975, A3K91_RS05200, fadA, A3K91_RS01640, A3K91_RS08530

Subsystem: Valine, leucine and isoleucine degradation